Pathway: Pantothenate and CoA biosynthesis - Legionella pneumophila subsp. pneumophila Lorraine (serogroup 1)
KEGG pathway lpo00770
Organism: Legionella pneumophila subsp. pneumophila Lorraine (serogroup 1) (Prokaryotes > Bacteria > other Gammaproteobacteria > Legionella)
Projected from a reference pathway through KEGG orthologs, so not all of it need apply to this organism.
Class: Metabolism > Metabolism of cofactors and vitamins

[Coenzyme A biosynthesis, pantothenate => CoA (module M00120, complete in this genome)]
1. Pantothenate => D-4'-Phosphopantothenate. ATP + Pantothenate <=> ADP + D-4'-Phosphopantothenate (R03018, EC 2.7.1.33). Catalysed by type III pantothenate kinase: coaX (LPO_0995).
2. D-4'-Phosphopantothenate => (R)-4'-Phosphopantothenoyl-L-cysteine. CTP + D-4'-Phosphopantothenate + L-Cysteine <=> CMP + Diphosphate + (R)-4'-Phosphopantothenoyl-L-cysteine (R04231, EC 6.3.2.5). Catalysed by phosphopantothenoylcysteine decarboxylase / phosphopantothenate---cysteine ligase: dfp (LPO_2677).
3. (R)-4'-Phosphopantothenoyl-L-cysteine => Pantetheine 4'-phosphate. (R)-4'-Phosphopantothenoyl-L-cysteine <=> Pantetheine 4'-phosphate + CO2 (R03269, EC 4.1.1.36). Catalysed by phosphopantothenoylcysteine decarboxylase / phosphopantothenate---cysteine ligase: dfp.
4. Pantetheine 4'-phosphate <=> Dephospho-CoA. ATP + Pantetheine 4'-phosphate <=> Diphosphate + Dephospho-CoA (R03035, EC 2.7.7.3). Catalysed by pantetheine-phosphate adenylyltransferase: coaD (LPO_0621).
5. Dephospho-CoA => CoA. ATP + Dephospho-CoA <=> ADP + CoA (R00130, EC 2.7.1.24). Catalysed by dephospho-CoA kinase: coaE (LPO_1467).

[Pantothenate biosynthesis, valine/L-aspartate => pantothenate (module M00119, partly present)]
1. L-Valine <=> 3-Methyl-2-oxobutanoic acid. Reaction R01214. No gene is listed for this step.
2. 3-Methyl-2-oxobutanoic acid => 2-Dehydropantoate. 5,10-Methylenetetrahydrofolate + 3-Methyl-2-oxobutanoic acid + H2O <=> Tetrahydrofolate + 2-Dehydropantoate (R01226, EC 2.1.2.11). Catalysed by 3-methyl-2-oxobutanoate hydroxymethyltransferase: panB (LPO_2940).
3. 2-Dehydropantoate <=> (R)-Pantoate. Reaction R02472. No gene is listed for this step.
4. New starting compound: L-Aspartate => beta-Alanine. L-Aspartate <=> beta-Alanine + CO2 (R00489, EC 4.1.1.11). Catalysed by aspartate 1-decarboxylase: panD (LPO_3252).
5. (R)-Pantoate + beta-Alanine => Pantothenate. ATP + (R)-Pantoate + beta-Alanine <=> AMP + Diphosphate + Pantothenate (R02473, EC 6.3.2.1). Catalysed by pantoate--beta-alanine ligase: panC (LPO_2941).

[Further reactions]
- CoA + Apo-[acyl-carrier protein] => Acyl-carrier protein + Adenosine 3',5'-bisphosphate. CoA + Apo-[acyl-carrier protein] <=> Adenosine 3',5'-bisphosphate + Acyl-carrier protein (R01625, EC 2.7.8.-). Catalysed by 4'-phosphopantetheinyl transferase: LPO_0863.
- Pantetheine => Pantetheine 4'-phosphate. ATP + Pantetheine <=> ADP + Pantetheine 4'-phosphate (R02971, EC 2.7.1.33). Catalysed by type III pantothenate kinase: coaX.
- N-((R)-Pantothenoyl)-L-cysteine => (R)-4'-Phosphopantothenoyl-L-cysteine. ATP + N-((R)-Pantothenoyl)-L-cysteine <=> ADP + (R)-4'-Phosphopantothenoyl-L-cysteine (R04391, EC 2.7.1.33). Catalysed by type III pantothenate kinase: coaX.

[Modules complete in this genome]
- Coenzyme A biosynthesis, pantothenate => CoA (M00120)
